Biosynthesis of secondary metabolites - Polaromonas sp. Pch-P (part 2 of 2)
KEGG pathway poo01110
Organism: Polaromonas sp. Pch-P (Prokaryotes > Bacteria > Betaproteobacteria > Polaromonas)
The steps and any description are KEGG's general ones. This genome's genes are matched to them by orthology.

Further reactions
* S-Farnesyl protein <=> Protein C-terminal S-farnesyl-L-cysteine. S-Farnesyl protein + H2O <=> Protein C-terminal S-farnesyl-L-cysteine + Peptide (R09845, EC 3.4.24.84). Catalysed by STE24 endopeptidase: F7R28_08885.
* Acyl-carrier protein + Malonyl-CoA <=> Malonyl-[acyl-carrier protein]. Malonyl-CoA + Acyl-carrier protein <=> CoA + Malonyl-[acyl-carrier protein] (R01626, EC 2.3.1.39). Catalysed by [acyl-carrier-protein] S-malonyltransferase: fabD (F7R28_18445).
* Acetyl-CoA <=> Malonyl-CoA. ATP + Acetyl-CoA + HCO3- <=> ADP + Orthophosphate + Malonyl-CoA (R00742, EC 6.4.1.2). Catalysed by acetyl-CoA carboxylase, biotin carboxylase subunit: accC (F7R28_06655); acetyl-CoA carboxylase carboxyl transferase subunit alpha: F7R28_10525; acetyl-CoA carboxylase carboxyl transferase subunit beta: F7R28_18340; acetyl-CoA carboxylase biotin carboxyl carrier protein: F7R28_06650.
* Acetaldehyde <=> Acetate. Acetaldehyde + NAD+ + H2O <=> Acetate + NADH + H+ (R00710, EC 1.2.1.3). Catalysed by aldehyde dehydrogenase (NAD+): F7R28_14095, F7R28_14905.
* Acetate <=> Acetyl-CoA. ATP + Acetate + CoA <=> AMP + Diphosphate + Acetyl-CoA (R00235, EC 6.2.1.1). Catalysed by acetyl-CoA synthetase: F7R28_08510.
* Propanoyl-CoA + Acetyl-CoA <=> 2-Methylacetoacetyl-CoA. Propanoyl-CoA + Acetyl-CoA <=> CoA + 2-Methylacetoacetyl-CoA (R00927, EC 2.3.1.16). Catalysed by acetyl-CoA acyltransferase: F7R28_13550, F7R28_06120.
* Malonyl-CoA <=> Dodecanoyl-[acyl-carrier protein]. Malonyl-CoA + Acetyl-CoA <=> Dodecanoyl-[acyl-carrier protein] (R11671). Catalysed by 3-oxoacyl-[acyl-carrier protein] reductase: F7R28_03110, fabG (F7R28_12670), F7R28_14910, F7R28_17475, fabG (F7R28_18440), F7R28_19210; enoyl-[acyl-carrier protein] reductase I: fabI (F7R28_14245); [acyl-carrier-protein] S-malonyltransferase: fabD.
* 4-Hydroxybenzoyl-CoA <=> 4-Hydroxybenzoate. 4-Hydroxybenzoyl-CoA + H2O <=> 4-Hydroxybenzoate + CoA (R01301, EC 3.1.2.23). Catalysed by 4-hydroxybenzoyl-CoA thioesterase: F7R28_04990.
* Pyruvate <=> Phosphoenolpyruvate. ATP + Pyruvate + H2O <=> AMP + Phosphoenolpyruvate + Orthophosphate (R00199, EC 2.7.9.2). Catalysed by pyruvate, water dikinase: ppsA (F7R28_15655).
* Pyruvate <=> Phosphoenolpyruvate. ATP + Pyruvate <=> ADP + Phosphoenolpyruvate (R00200, EC 2.7.1.40). Catalysed by pyruvate kinase: pyk (F7R28_01410).
* Pyruvate <=> Acetyl-CoA. Pyruvate + CoA + NAD+ <=> Acetyl-CoA + CO2 + NADH + H+ (R00209, EC 1.2.1.104). Catalysed by pyruvate dehydrogenase E1 component: aceE (F7R28_12115), aceE (F7R28_19120); dihydrolipoyl dehydrogenase: lpdA; pyruvate dehydrogenase E2 component (dihydrolipoyllysine-residue acetyltransferase): aceF (F7R28_12120).
* Oxaloacetate <=> Phosphoenolpyruvate. GTP + Oxaloacetate <=> GDP + Phosphoenolpyruvate + CO2 (R00431, EC 4.1.1.32). Catalysed by phosphoenolpyruvate carboxykinase (GTP): F7R28_03230.
* Oxaloacetate <=> Phosphoenolpyruvate. ITP + Oxaloacetate <=> IDP + Phosphoenolpyruvate + CO2 (R00726, EC 4.1.1.32). Catalysed by phosphoenolpyruvate carboxykinase (GTP): F7R28_03230.
* L-Tyrosine <=> 3-(4-Hydroxyphenyl)pyruvate. L-Tyrosine + 2-Oxoglutarate <=> 3-(4-Hydroxyphenyl)pyruvate + L-Glutamate (R00734, EC 2.6.1.57, 2.6.1.9). Catalysed by histidinol-phosphate aminotransferase: F7R28_11695, F7R28_20265; aromatic-amino-acid transaminase: F7R28_11190.
* Dimethylallyl diphosphate <=> tRNA containing 6-isopentenyladenosine. Dimethylallyl diphosphate + tRNA adenine <=> Diphosphate + tRNA containing 6-isopentenyladenosine (R01122, EC 2.5.1.75). Catalysed by tRNA dimethylallyltransferase: miaA (F7R28_16575).
* Dimethylallyl diphosphate <=> 1-Hydroxy-2-methyl-2-butenyl 4-diphosphate. Dimethylallyl diphosphate + 2 Oxidized ferredoxin + H2O <=> 1-Hydroxy-2-methyl-2-butenyl 4-diphosphate + 2 Reduced ferredoxin + 2 H+ (R08210, EC 1.17.7.4). Catalysed by 4-hydroxy-3-methylbut-2-en-1-yl diphosphate reductase: ispH.
* Menaquinone <=> Menaquinol. Menaquinone + H+ + NADH <=> Menaquinol + NAD+ (R02964, EC 1.6.5.2). Catalysed by NAD(P)H dehydrogenase (quinone): F7R28_18720; NAD(P)H dehydrogenase (quinone): F7R28_10325.
* Isochorismate <=> Salicylate. Isochorismate <=> Salicylate + Pyruvate (R06602, EC 4.2.99.21). Catalysed by isochorismate pyruvate lyase: F7R28_00885.
* Phylloquinol <=> Phylloquinone. Phylloquinone + NADH + H+ <=> Phylloquinol + NAD+ (R03816, EC 1.6.5.2). Catalysed by NAD(P)H dehydrogenase (quinone): F7R28_18720; NAD(P)H dehydrogenase (quinone): F7R28_10325.
* (S)-2-Acetolactate <=> (R)-Acetoin. (S)-2-Acetolactate <=> (R)-Acetoin + CO2 (R02948, EC 4.1.1.5). Catalysed by acetolactate decarboxylase: budA (F7R28_12140).
* L-Valine <=> 3-Methyl-2-oxobutanoic acid. L-Valine + Pyruvate <=> 3-Methyl-2-oxobutanoic acid + L-Alanine (R01215, EC 2.6.1.66). Catalysed by alanine-synthesizing transaminase: F7R28_11265.
* 2-Oxoglutarate <=> Succinyl-CoA. 2-Oxoglutarate + CoA + NAD+ <=> Succinyl-CoA + CO2 + NADH + H+ (R08549, EC 1.2.1.105). Catalysed by dihydrolipoyl dehydrogenase: lpdA; 2-oxoglutarate dehydrogenase E2 component (dihydrolipoamide succinyltransferase): odhB (F7R28_12455).
* L-Glutamate <=> 2-Oxoglutarate. 2 L-Glutamate + NADP+ <=> L-Glutamine + 2-Oxoglutarate + NADPH + H+ (R00114, EC 1.4.1.13). Catalysed by glutamate synthase (NADPH) large chain: F7R28_20340; glutamate synthase (NADPH) small chain: gltD (F7R28_20335).
* L-Glutamate <=> L-Glutamyl 5-phosphate. ATP + L-Glutamate <=> ADP + L-Glutamyl 5-phosphate (R00239, EC 2.7.2.11). Catalysed by glutamate 5-kinase: F7R28_20090.
* L-Glutamate <=> N-Acetyl-L-glutamate. Acetyl-CoA + L-Glutamate <=> CoA + N-Acetyl-L-glutamate (R00259, EC 2.3.1.1). Catalysed by glutamate N-acetyltransferase / amino-acid N-acetyltransferase: argJ (F7R28_20125); amino-acid N-acetyltransferase: F7R28_14350; N-acetylglutamate synthase: F7R28_14250.
* N-Acetyl-L-glutamate <=> N-Acetyl-L-glutamate 5-phosphate. ATP + N-Acetyl-L-glutamate <=> ADP + N-Acetyl-L-glutamate 5-phosphate (R02649, EC 2.7.2.8). Catalysed by acetylglutamate kinase: argB (F7R28_05990).
* Uroporphyrinogen I <=> Coproporphyrinogen I. Uroporphyrinogen I <=> Coproporphyrinogen I + 4 CO2 (R04972, EC 4.1.1.37). Catalysed by uroporphyrinogen decarboxylase: F7R28_00610.
* Protoporphyrin <=> Magnesium protoporphyrin. ATP + Protoporphyrin + Magnesium cation + H2O <=> ADP + Orthophosphate + Magnesium protoporphyrin + 2 H+ (R03877, EC 6.6.1.1). Catalysed by magnesium chelatase subunit I: F7R28_11660.
* Heme <=> Heme O. Heme + H2O + trans,trans-Farnesyl diphosphate <=> Heme O + Diphosphate (R07411, EC 2.5.1.141). Catalysed by heme o synthase: F7R28_07220.
* Heme O <=> Heme A. Heme O + H2O + 2 Acceptor <=> Heme A + 2 Reduced acceptor (R07412, EC 1.17.99.9). Catalysed by heme a synthase: F7R28_07215.
* 3-Phospho-D-glycerate <=> 3-Phospho-D-glyceroyl phosphate. ATP + 3-Phospho-D-glycerate <=> ADP + 3-Phospho-D-glyceroyl phosphate (R01512, EC 2.7.2.3). Catalysed by phosphoglycerate kinase: pgk (F7R28_01415).
* 3-Phospho-D-glycerate <=> 3-Phosphonooxypyruvate. 3-Phospho-D-glycerate + NAD+ <=> 3-Phosphonooxypyruvate + NADH + H+ (R01513, EC 1.1.1.95). Catalysed by D-3-phosphoglycerate dehydrogenase / 2-oxoglutarate reductase: F7R28_05620, F7R28_12975, serA (F7R28_13610).
* L-Serine <=> Pyruvate. L-Serine <=> Pyruvate + Ammonia (R00220, EC 4.3.1.19). Catalysed by threonine dehydratase: F7R28_00545, F7R28_03240, ilvA (F7R28_20585).
* L-Serine <=> O-Phospho-L-serine. O-Phospho-L-serine + H2O <=> L-Serine + Orthophosphate (R00582, EC 3.1.3.3). Catalysed by phosphoserine phosphatase: serB (F7R28_11870).
* O-Phospho-L-serine <=> 3-Phosphonooxypyruvate. O-Phospho-L-serine + 2-Oxoglutarate <=> 3-Phosphonooxypyruvate + L-Glutamate (R04173, EC 2.6.1.52). Catalysed by phosphoserine aminotransferase: serC (F7R28_09275).
* L-Cystathionine <=> L-Homocysteine. L-Cystathionine + H2O <=> L-Homocysteine + Ammonia + Pyruvate (R01286, EC 4.4.1.13). Catalysed by cysteine-S-conjugate beta-lyase: metC (F7R28_02910), F7R28_12600.
* L-Homocysteine <=> L-Methionine. 5-Methyltetrahydrofolate + L-Homocysteine <=> Tetrahydrofolate + L-Methionine (R00946, EC 2.1.1.13). Catalysed by 5-methyltetrahydrofolate--homocysteine methyltransferase: F7R28_03300, metH (F7R28_03310).
* 2-(2'-Methylthio)ethylmalic acid <=> 3-(2'-Methylthio)ethylmalic acid (R08620, EC 4.2.1.170). Catalysed by 3-isopropylmalate/(R)-2-methylmalate dehydratase large subunit: leuC.
* 2-Oxo-5-methylthiopentanoic acid <=> Homomethionine. 2-Oxo-5-methylthiopentanoic acid + L-Amino acid <=> Homomethionine + 2-Oxo acid (R08622, EC 2.6.1.-). Catalysed by branched-chain amino acid aminotransferase: F7R28_03660.
* L-Homocysteine <=> L-Methionine. 5-Methyltetrahydropteroyltri-L-glutamate + L-Homocysteine <=> Tetrahydropteroyltri-L-glutamate + L-Methionine (R04405, EC 2.1.1.14). Catalysed by 5-methyltetrahydropteroyltriglutamate--homocysteine methyltransferase: F7R28_17630.
* D-Glycerate <=> 2-Phospho-D-glycerate. D-Glycerate + ATP <=> 2-Phospho-D-glycerate + ADP (R08572, EC 2.7.1.165). Catalysed by glycerate 2-kinase: F7R28_08190.
* 2-Phospho-D-glycerate <=> Phosphoenolpyruvate. 2-Phospho-D-glycerate <=> Phosphoenolpyruvate + H2O (R00658, EC 4.2.1.11). Catalysed by enolase 1/2/3: F7R28_16460.
* 2-Phospho-D-glycerate <=> 3-Phospho-D-glycerate (R01518, EC 5.4.2.11). Catalysed by 2,3-bisphosphoglycerate-dependent phosphoglycerate mutase: gpmA (F7R28_19835); 2,3-bisphosphoglycerate-dependent phosphoglycerate mutase: F7R28_21055.
* Ammonia <=> L-Glutamine. L-Glutamine + H2O <=> L-Glutamate + Ammonia (R00256, EC 3.5.1.38, 6.3.5.5). Catalysed by carbamoyl-phosphate synthase large subunit: carB; carbamoyl-phosphate synthase small subunit: carA; glutamin-(asparagin-)ase: F7R28_00275.
* L-Proline <=> (S)-1-Pyrroline-5-carboxylate. L-Proline + NAD+ <=> (S)-1-Pyrroline-5-carboxylate + NADH + H+ (R01248, EC 1.5.1.2). Catalysed by pyrroline-5-carboxylate reductase: F7R28_04820.
* L-Proline <=> (S)-1-Pyrroline-5-carboxylate. L-Proline + NADP+ <=> (S)-1-Pyrroline-5-carboxylate + NADPH + H+ (R01251, EC 1.5.1.2). Catalysed by pyrroline-5-carboxylate reductase: F7R28_04820.
* L-Proline <=> (S)-1-Pyrroline-5-carboxylate. L-Proline + Quinone <=> (S)-1-Pyrroline-5-carboxylate + Hydroquinone (R01253, EC 1.5.5.2). Catalysed by proline dehydrogenase: F7R28_08920; RHH-type transcriptional regulator, proline utilization regulon repressor / proline dehydrogenase / delta 1-pyrroline-5-carboxylate dehydrogenase: F7R28_04560.
* ATP + Glycerol <=> ADP + sn-Glycerol 3-phosphate (R00847, EC 2.7.1.30). Catalysed by glycerol kinase: glpK (F7R28_04830).
* Links D-Glyceraldehyde and D-Glycerate. D-Glyceraldehyde + NAD+ + H2O <=> D-Glycerate + NADH + H+ (R01752, EC 1.2.1.3). Catalysed by aldehyde dehydrogenase (NAD+): F7R28_14095, F7R28_14905.
* CDP-diacylglycerol <=> Phosphatidylserine. CDP-diacylglycerol + L-Serine <=> CMP + Phosphatidylserine (R01800, EC 2.7.8.8). Catalysed by CDP-diacylglycerol---serine O-phosphatidyltransferase: pssA (F7R28_14805).
* Phosphatidylserine <=> Phosphatidylethanolamine. Phosphatidylserine <=> Phosphatidylethanolamine + CO2 (R02055, EC 4.1.1.65). Catalysed by phosphatidylserine decarboxylase: psd (F7R28_02445).
* Phosphatidate <=> CDP-diacylglycerol. CTP + Phosphatidate <=> Diphosphate + CDP-diacylglycerol (R01799, EC 2.7.7.41). Catalysed by phosphatidate cytidylyltransferase: F7R28_06570, F7R28_12025.
* Phosphatidate <=> 1-Acyl-sn-glycerol 3-phosphate. Phosphatidate + CoA <=> 1-Acyl-sn-glycerol 3-phosphate + Acyl-CoA (R02241, EC 2.3.1.51). Catalysed by 1-acyl-sn-glycerol-3-phosphate acyltransferase: F7R28_00245, F7R28_06905.
* 1,2-Diacyl-sn-glycerol <=> Phosphatidate. ATP + 1,2-Diacyl-sn-glycerol <=> ADP + Phosphatidate (R02240, EC 2.7.1.107). Catalysed by diacylglycerol kinase (ATP): F7R28_14845.
* Links Triacylglycerol and 1,2-Diacyl-sn-glycerol. Triacylglycerol + CoA <=> 1,2-Diacyl-sn-glycerol + Acyl-CoA (R02251, EC 2.3.1.20). Catalysed by wax synthase / diacylglycerol O-acyltransferase: F7R28_05490, F7R28_14885.
* Phosphatidylcholine <=> (9Z,12Z,15Z)-Octadecatrienoic acid. Phosphatidylcholine + H2O <=> 1-Acyl-sn-glycero-3-phosphocholine + (9Z,12Z,15Z)-Octadecatrienoic acid (R07859, EC 3.1.1.4). Catalysed by phospholipase A1/A2: F7R28_00695.
* Phosphatidylcholine <=> (9Z,12Z,15Z)-Octadecatrienoic acid. Phosphatidylcholine + H2O <=> 2-Acyl-sn-glycero-3-phosphocholine + (9Z,12Z,15Z)-Octadecatrienoic acid (R07860, EC 3.1.1.32). Catalysed by phospholipase A1/A2: F7R28_00695.
* ADP <=> ATP. ATP + NDP <=> ADP + Nucleoside triphosphate (R00331, EC 2.7.4.6). Catalysed by nucleoside-diphosphate kinase: F7R28_12510.
* L-Glutamate 5-semialdehyde <=> L-Glutamyl 5-phosphate. L-Glutamate 5-semialdehyde + Orthophosphate + NADP+ <=> L-Glutamyl 5-phosphate + NADPH + H+ (R03313, EC 1.2.1.41). Catalysed by glutamate-5-semialdehyde dehydrogenase: F7R28_01225.
* N-Acetyl-L-glutamate 5-semialdehyde <=> N-Acetyl-L-glutamate 5-phosphate. N-Acetyl-L-glutamate 5-semialdehyde + Orthophosphate + NADP+ <=> N-Acetyl-L-glutamate 5-phosphate + NADPH + H+ (R03443, EC 1.2.1.38). Catalysed by N-acetyl-gamma-glutamyl-phosphate reductase: argC (F7R28_01810).
* S-Adenosylmethioninamine + Putrescine <=> Spermidine. S-Adenosylmethioninamine + Putrescine <=> 5'-Methylthioadenosine + Spermidine (R01920, EC 2.5.1.16). Catalysed by spermidine synthase: F7R28_02340.
* L-Ornithine <=> L-Proline. L-Ornithine <=> L-Proline + Ammonia (R00671, EC 4.3.1.12). Catalysed by ornithine cyclodeaminase: F7R28_01240.
* sn-Glycerol 3-phosphate <=> Glycerone phosphate. sn-Glycerol 3-phosphate + NAD+ <=> Glycerone phosphate + NADH + H+ (R00842, EC 1.1.1.94). Catalysed by glycerol-3-phosphate dehydrogenase (NAD(P)+): F7R28_19815.
* sn-Glycerol 3-phosphate <=> Glycerone phosphate. sn-Glycerol 3-phosphate + NADP+ <=> Glycerone phosphate + NADPH + H+ (R00844, EC 1.1.1.94). Catalysed by glycerol-3-phosphate dehydrogenase (NAD(P)+): F7R28_19815.
* sn-Glycerol 3-phosphate <=> Glycerone phosphate. sn-Glycerol 3-phosphate + FAD <=> Glycerone phosphate + FADH2 (R00848, EC 1.1.5.3). Catalysed by glycerol-3-phosphate dehydrogenase: F7R28_04870; glycerol-3-phosphate dehydrogenase subunit C: F7R28_18870.
* sn-Glycerol 3-phosphate <=> 1-Acyl-sn-glycerol 3-phosphate. Acyl phosphate + sn-Glycerol 3-phosphate <=> 1-Acyl-sn-glycerol 3-phosphate + Orthophosphate (R12241, EC 2.3.1.275). Catalysed by acyl phosphate:glycerol-3-phosphate acyltransferase: plsY (F7R28_08530).
* D-Ribulose 5-phosphate <=> D-Xylulose 5-phosphate (R01529, EC 5.1.3.1). Catalysed by ribulose-phosphate 3-epimerase: F7R28_00945.
* 2-Polyprenyl-6-methoxy-1,4-benzoquinone <=> 2-Polyprenyl-3-methyl-6-methoxy-1,4-benzoquinone. 2-Polyprenyl-6-methoxy-1,4-benzoquinone + S-Adenosyl-L-methionine <=> 2-Polyprenyl-3-methyl-6-methoxy-1,4-benzoquinone + S-Adenosyl-L-homocysteine (R08774). Catalysed by demethylmenaquinone methyltransferase / 2-methoxy-6-polyprenyl-1,4-benzoquinol methylase: ubiE.
* 2-Polyprenyl-3-methyl-6-methoxy-1,4-benzoquinone <=> 2-Polyprenyl-3-methyl-5-hydroxy-6-methoxy-1,4-benzoquinone. 2-Polyprenyl-3-methyl-6-methoxy-1,4-benzoquinone + Reduced acceptor + Oxygen <=> 2-Polyprenyl-3-methyl-5-hydroxy-6-methoxy-1,4-benzoquinone + Acceptor + H2O (R08775, EC 1.14.13.-). Catalysed by 3-demethoxyubiquinol 3-hydroxylase: coq7.
* D-Fructose 1,6-bisphosphate <=> Glycerone phosphate + D-Glyceraldehyde 3-phosphate (R01068, EC 4.1.2.13). Catalysed by fructose-bisphosphate aldolase, class II: F7R28_01385.
* D-Glyceraldehyde 3-phosphate <=> Glycerone phosphate (R01015, EC 5.3.1.1). Catalysed by triosephosphate isomerase (TIM): F7R28_16865.
* D-Glyceraldehyde 3-phosphate <=> 3-Phospho-D-glyceroyl phosphate. D-Glyceraldehyde 3-phosphate + Orthophosphate + NAD+ <=> 3-Phospho-D-glyceroyl phosphate + NADH + H+ (R01061, EC 1.2.1.12). Catalysed by glyceraldehyde 3-phosphate dehydrogenase (phosphorylating): gap (F7R28_02300).
* D-Glyceraldehyde 3-phosphate + D-Fructose 6-phosphate <=> D-Erythrose 4-phosphate + D-Xylulose 5-phosphate. D-Fructose 6-phosphate + D-Glyceraldehyde 3-phosphate <=> D-Erythrose 4-phosphate + D-Xylulose 5-phosphate (R01067, EC 2.2.1.1). Catalysed by transketolase: tkt (F7R28_02305).
* D-Glyceraldehyde 3-phosphate + Sedoheptulose 7-phosphate <=> D-Xylulose 5-phosphate + D-Ribose 5-phosphate. Sedoheptulose 7-phosphate + D-Glyceraldehyde 3-phosphate <=> D-Ribose 5-phosphate + D-Xylulose 5-phosphate (R01641, EC 2.2.1.1). Catalysed by transketolase: tkt.
* D-Ribose 5-phosphate <=> 5-Phospho-alpha-D-ribose 1-diphosphate. ATP + D-Ribose 5-phosphate <=> AMP + 5-Phospho-alpha-D-ribose 1-diphosphate (R01049, EC 2.7.6.1). Catalysed by ribose-phosphate pyrophosphokinase: prs (F7R28_07300).
* D-Ribose 5-phosphate <=> D-Ribulose 5-phosphate (R01056, EC 5.3.1.6). Catalysed by ribose 5-phosphate isomerase A: rpiA (F7R28_15375).
* D-Glyceraldehyde 3-phosphate + Sedoheptulose 7-phosphate <=> D-Erythrose 4-phosphate + D-Fructose 6-phosphate. Sedoheptulose 7-phosphate + D-Glyceraldehyde 3-phosphate <=> D-Erythrose 4-phosphate + D-Fructose 6-phosphate (R08575, EC 2.2.1.2). Catalysed by transaldolase: tal (F7R28_20530).
* D-Fructose 6-phosphate <=> D-Fructose 1,6-bisphosphate. D-Fructose 1,6-bisphosphate + H2O <=> D-Fructose 6-phosphate + Orthophosphate (R00762, EC 3.1.3.11). Catalysed by fructose-1,6-bisphosphatase I: F7R28_08465.
* L-2-Aminoadipate <=> 2-Oxoadipate. L-2-Aminoadipate + 2-Oxoglutarate <=> 2-Oxoadipate + L-Glutamate (R01939, EC 2.6.1.39). Catalysed by 2-aminoadipate transaminase: F7R28_00515, F7R28_06145, F7R28_15500.
* 2-Oxoadipate <=> Glutaryl-CoA. 2-Oxoadipate + CoA + NAD+ <=> Glutaryl-CoA + CO2 + NADH + H+ (R01933, EC 1.2.1.-). Catalysed by dihydrolipoyl dehydrogenase: lpdA; 2-oxoglutarate dehydrogenase E2 component (dihydrolipoamide succinyltransferase): odhB.
* Glutaryl-CoA <=> Crotonoyl-CoA. Glutaryl-CoA + Electron-transferring flavoprotein <=> Crotonoyl-CoA + Reduced electron-transferring flavoprotein + CO2 (R02488, EC 1.3.8.6). Catalysed by glutaryl-CoA dehydrogenase: F7R28_08755.
* Indole <=> L-Tryptophan. L-Serine + Indole <=> L-Tryptophan + H2O (R00674, EC 4.2.1.20). Catalysed by tryptophan synthase alpha chain: F7R28_18335; tryptophan synthase beta chain: trpB.
* S-Adenosyl-L-methionine <=> S-Adenosylmethioninamine. S-Adenosyl-L-methionine + H+ <=> S-Adenosylmethioninamine + CO2 (R00178, EC 4.1.1.50). Catalysed by S-adenosylmethionine decarboxylase: speD (F7R28_02310).
* L-Arginine <=> Urea + L-Ornithine. L-Arginine + H2O <=> L-Ornithine + Urea (R00551, EC 3.5.3.1). Catalysed by arginase: rocF (F7R28_01245).
* Urea-1-carboxylate <=> CO2. Urea-1-carboxylate + H2O <=> 2 CO2 + 2 Ammonia (R00005, EC 3.5.1.54). Catalysed by allophanate hydrolase: atzF (F7R28_01140).
* L-Arginine <=> L-Citrulline. L-Arginine + H2O <=> L-Citrulline + Ammonia (R00552, EC 3.5.3.6). Catalysed by arginine deiminase: F7R28_13990.
* L-Arginine <=> Agmatine. L-Arginine <=> Agmatine + CO2 (R00566, EC 4.1.1.19). Catalysed by arginine decarboxylase: F7R28_14265.
* Propanoyl-CoA <=> (S)-Methylmalonyl-CoA. ATP + Propanoyl-CoA + HCO3- <=> ADP + Orthophosphate + (S)-Methylmalonyl-CoA (R01859, EC 6.4.1.3). Catalysed by propionyl-CoA carboxylase alpha subunit: F7R28_11155; propionyl-CoA carboxylase beta subunit: F7R28_11145.
* Prephenate <=> 3-(4-Hydroxyphenyl)pyruvate. Prephenate + NAD+ <=> 3-(4-Hydroxyphenyl)pyruvate + CO2 + NADH + H+ (R01728, EC 1.3.1.12). Catalysed by prephenate dehydrogenase: F7R28_09265.
* Isocitrate <=> Oxalosuccinate. Isocitrate + NADP+ <=> Oxalosuccinate + NADPH + H+ (R01899, EC 1.1.1.42). Catalysed by isocitrate dehydrogenase: F7R28_13055.
* Oxalosuccinate <=> 2-Oxoglutarate. Oxalosuccinate <=> 2-Oxoglutarate + CO2 (R00268, EC 1.1.1.42). Catalysed by isocitrate dehydrogenase: F7R28_13055.
* (S)-Malate <=> Fumarate. (S)-Malate <=> Fumarate + H2O (R01082, EC 4.2.1.2). Catalysed by fumarate hydratase, class I: F7R28_10740; fumarate hydratase, class II: fumC (F7R28_10750).
* alpha-D-Glucose 6-phosphate <=> beta-D-Glucose 6-phosphate (R02739, EC 5.3.1.9). Catalysed by glucose-6-phosphate isomerase: F7R28_20525.
* beta-D-Glucose 6-phosphate <=> D-Glucono-1,5-lactone 6-phosphate. beta-D-Glucose 6-phosphate + NADP+ <=> D-Glucono-1,5-lactone 6-phosphate + NADPH + H+ (R02736, EC 1.1.1.363, 1.1.1.49). Catalysed by glucose-6-phosphate 1-dehydrogenase: zwf (F7R28_20535).
* beta-D-Glucose 6-phosphate <=> D-Glucono-1,5-lactone 6-phosphate. beta-D-Glucose 6-phosphate + NAD+ <=> D-Glucono-1,5-lactone 6-phosphate + NADH + H+ (R10907, EC 1.1.1.363). Catalysed by glucose-6-phosphate 1-dehydrogenase: zwf.
* alpha-D-Glucose 6-phosphate <=> beta-D-Fructose 6-phosphate (R02740, EC 5.3.1.9). Catalysed by glucose-6-phosphate isomerase: F7R28_20525.
* alpha-D-Glucose 6-phosphate <=> D-Fructose 6-phosphate (R13199, EC 5.3.1.9). Catalysed by glucose-6-phosphate isomerase: F7R28_20525.
* D-Glucose 6-phosphate <=> D-Glucose. ATP + D-Glucose <=> ADP + D-Glucose 6-phosphate (R00299, EC 2.7.1.2). Catalysed by glucokinase: F7R28_21015.
* D-Gluconic acid <=> 6-Phospho-D-gluconate. ATP + D-Gluconic acid <=> ADP + 6-Phospho-D-gluconate (R01737, EC 2.7.1.12). Catalysed by gluconokinase: F7R28_20940.
* D-Glucose <=> D-Glucono-1,5-lactone. D-Glucose + Ubiquinone <=> D-Glucono-1,5-lactone + Ubiquinol (R06620, EC 1.1.5.2). Catalysed by quinoprotein glucose dehydrogenase: F7R28_02205.
* D-Glucose 6-phosphate <=> D-Fructose 6-phosphate (R00771, EC 5.3.1.9). Catalysed by glucose-6-phosphate isomerase: F7R28_20525.
* 1D-myo-Inositol 3-phosphate <=> myo-Inositol. 1D-myo-Inositol 3-phosphate + H2O <=> myo-Inositol + Orthophosphate (R01187, EC 3.1.3.25). Catalysed by myo-inositol-1(or 4)-monophosphatase: F7R28_17005.
* L-Homoserine <=> O-Succinyl-L-homoserine. Succinyl-CoA + L-Homoserine <=> CoA + O-Succinyl-L-homoserine (R01777, EC 2.3.1.46). Catalysed by homoserine O-acetyltransferase/O-succinyltransferase: F7R28_02500.
* Succinate <=> Succinyl-CoA. ATP + Succinate + CoA <=> ADP + Orthophosphate + Succinyl-CoA (R00405, EC 6.2.1.5). Catalysed by succinyl-CoA synthetase alpha subunit: sucD (F7R28_01800); succinyl-CoA synthetase beta subunit: sucC (F7R28_01805).
* Succinate <=> Fumarate. Quinone + Succinate <=> Hydroquinone + Fumarate (R02164, EC 1.3.5.1). Catalysed by succinate dehydrogenase flavoprotein subunit: F7R28_18240; succinate dehydrogenase iron-sulfur subunit: F7R28_18245; succinate dehydrogenase cytochrome b subunit: sdhC (F7R28_18230); succinate dehydrogenase membrane anchor subunit: sdhD (F7R28_18235).
* L-Threonine <=> Glycine. L-Threonine <=> Glycine + Acetaldehyde (R00751, EC 4.1.2.48). Catalysed by threonine aldolase: ltaE (F7R28_00895).
* L-Threonine <=> 2-Oxobutanoate. L-Threonine <=> 2-Oxobutanoate + Ammonia (R00996, EC 4.3.1.19). Catalysed by threonine dehydratase: F7R28_00545, F7R28_03240, ilvA.
* beta-Citronellol <=> (R)-(+)-Citronellal. beta-Citronellol + NAD+ <=> (R)-(+)-Citronellal + NADH + H+ (R10125, EC 1.1.1.-). Catalysed by citronellol/citronellal dehydrogenase: F7R28_06220.
* Penicillin <=> 6-Aminopenicillanate. Penicillin + H2O <=> Carboxylate + 6-Aminopenicillanate (R02170, EC 3.5.1.11). Catalysed by penicillin G amidase: F7R28_14085.
* Penicillin <=> Penicilloic acid. Penicillin + H2O <=> Penicilloic acid (R06363, EC 3.5.2.6). Catalysed by beta-lactamase class A: bla (F7R28_10555).
* Fe-coproporphyrin III <=> Coproporphyrin III. Fe-coproporphyrin III + 2 H+ <=> Coproporphyrin III + Fe2+ (R11329, EC 4.99.1.9). Catalysed by protoporphyrin/coproporphyrin ferrochelatase: F7R28_10620.
* Aminofructose 6-phosphate <=> Iminoerythrose 4-phosphate. Aminofructose 6-phosphate + D-Ribose 5-phosphate <=> Iminoerythrose 4-phosphate + Sedoheptulose 7-phosphate (R06590, EC 2.2.1.1). Catalysed by transketolase: tkt.
* AMP <=> ADP. ATP + AMP <=> 2 ADP (R00127, EC 2.7.4.3). Catalysed by adenylate kinase: F7R28_13005.
* IMP <=> 1-(5'-Phosphoribosyl)-5-formamido-4-imidazolecarboxamide. IMP + H2O <=> 1-(5'-Phosphoribosyl)-5-formamido-4-imidazolecarboxamide (R01127, EC 3.5.4.10). Catalysed by phosphoribosylaminoimidazolecarboxamide formyltransferase / IMP cyclohydrolase: purH (F7R28_06830).
* IMP <=> Xanthosine 5'-phosphate. IMP + NAD+ + H2O <=> Xanthosine 5'-phosphate + NADH + H+ (R01130, EC 1.1.1.205). Catalysed by IMP dehydrogenase: guaB (F7R28_14145).
* Xanthosine 5'-phosphate <=> Xanthosine. Xanthosine 5'-phosphate + H2O <=> Xanthosine + Orthophosphate (R02719, EC 3.1.3.5). Catalysed by 5'-nucleotidase: F7R28_07430, F7R28_20610; 5'/3'-nucleotidase: surE (F7R28_15815).
* Xanthosine <=> Xanthine. Xanthosine + Orthophosphate <=> Xanthine + alpha-D-Ribose 1-phosphate (R02297, EC 2.4.2.1). Catalysed by purine/pyrimidine-nucleoside phosphorylase: F7R28_08575.
* L-Asparagine <=> L-Aspartate. L-Asparagine + H2O <=> L-Aspartate + Ammonia (R00485, EC 3.5.1.1, 3.5.1.38). Catalysed by L-asparaginase: F7R28_12990, F7R28_19030; glutamin-(asparagin-)ase: F7R28_00275.
* Sulfate <=> Adenylyl sulfate. ATP + Sulfate <=> Diphosphate + Adenylyl sulfate (R00529, EC 2.7.7.4). Catalysed by sulfate adenylyltransferase subunit 1: F7R28_14735; sulfate adenylyltransferase subunit 2: cysD (F7R28_14730).
* N-Acetylornithine <=> L-Ornithine. N-Acetylornithine + H2O <=> Acetate + L-Ornithine (R00669, EC 3.5.1.16). Catalysed by acetylornithine deacetylase: argE (F7R28_05550), argE (F7R28_17350).
* Ethanol <=> Acetaldehyde. Ethanol + NAD+ <=> Acetaldehyde + NADH + H+ (R00754, EC 1.1.1.1). Catalysed by S-(hydroxymethyl)glutathione dehydrogenase / alcohol dehydrogenase: F7R28_16200.
* 5-Phosphoribosylamine <=> 5-Phospho-alpha-D-ribose 1-diphosphate. 5-Phosphoribosylamine + Diphosphate + L-Glutamate <=> L-Glutamine + 5-Phospho-alpha-D-ribose 1-diphosphate + H2O (R01072, EC 2.4.2.14). Catalysed by amidophosphoribosyltransferase: purF (F7R28_08620).
* L-Leucine <=> 4-Methyl-2-oxopentanoate. L-Leucine + 2-Oxoglutarate <=> 4-Methyl-2-oxopentanoate + L-Glutamate (R01090, EC 2.6.1.42). Catalysed by branched-chain amino acid aminotransferase: F7R28_03660.
* Butanoyl-CoA <=> Crotonoyl-CoA. Butanoyl-CoA + FAD <=> FADH2 + Crotonoyl-CoA (R01175, EC 1.3.8.1, 1.3.8.7). Catalysed by butyryl-CoA dehydrogenase: F7R28_00175; acyl-CoA dehydrogenase: F7R28_00105, F7R28_06240, F7R28_12945.
* alpha-D-Glucose <=> beta-D-Glucose (R01602, EC 5.1.3.3). Catalysed by aldose 1-epimerase: F7R28_16060.
* beta-D-Glucose <=> beta-D-Glucose 6-phosphate. ATP + beta-D-Glucose <=> ADP + beta-D-Glucose 6-phosphate (R01600, EC 2.7.1.2). Catalysed by glucokinase: F7R28_21015.
* Apo-[acyl-carrier protein] <=> Acyl-carrier protein. CoA + Apo-[acyl-carrier protein] <=> Adenosine 3',5'-bisphosphate + Acyl-carrier protein (R01625, EC 2.7.8.7). Catalysed by holo-[acyl-carrier protein] synthase: F7R28_18365.
* alpha-D-Glucose <=> alpha-D-Glucose 6-phosphate. ATP + alpha-D-Glucose <=> ADP + alpha-D-Glucose 6-phosphate (R01786, EC 2.7.1.2). Catalysed by glucokinase: F7R28_21015.
* (S)-3-Hydroxybutanoyl-CoA <=> Acetoacetyl-CoA. (S)-3-Hydroxybutanoyl-CoA + NAD+ <=> Acetoacetyl-CoA + NADH + H+ (R01975, EC 1.1.1.35). Catalysed by 3-hydroxyacyl-CoA dehydrogenase / enoyl-CoA hydratase / 3-hydroxybutyryl-CoA epimerase: F7R28_12675.
* N-Acetylornithine <=> N-Acetyl-L-glutamate 5-semialdehyde. N-Acetylornithine + 2-Oxoglutarate <=> N-Acetyl-L-glutamate 5-semialdehyde + L-Glutamate (R02283, EC 2.6.1.11). Catalysed by acetylornithine/N-succinyldiaminopimelate aminotransferase: F7R28_18045.
* Long-chain alcohol <=> Wax ester. Long-chain acyl-CoA + Long-chain alcohol <=> CoA + Wax ester (R13459, EC 2.3.1.75). Catalysed by wax synthase / diacylglycerol O-acyltransferase: F7R28_05490, F7R28_14885.
* (S)-3-Hydroxybutanoyl-CoA <=> Crotonoyl-CoA. (S)-3-Hydroxybutanoyl-CoA <=> Crotonoyl-CoA + H2O (R03026, EC 4.2.1.150, 4.2.1.17). Catalysed by enoyl-CoA hydratase: F7R28_06765; short-chain-enoyl-CoA hydratase: F7R28_05330; 3-hydroxyacyl-CoA dehydrogenase / enoyl-CoA hydratase / 3-hydroxybutyryl-CoA epimerase: F7R28_12675.
* (S)-2-Methylbutanoyl-CoA <=> 2-Methylbut-2-enoyl-CoA. (S)-2-Methylbutanoyl-CoA + Acceptor <=> 2-Methylbut-2-enoyl-CoA + Reduced acceptor (R03172, EC 1.3.8.1, 1.3.8.7). Catalysed by butyryl-CoA dehydrogenase: F7R28_00175; acyl-CoA dehydrogenase: F7R28_00105, F7R28_06240, F7R28_12945.
* 5-Phosphoribosylamine <=> 5'-Phosphoribosylglycinamide. ATP + 5-Phosphoribosylamine + Glycine <=> ADP + Orthophosphate + 5'-Phosphoribosylglycinamide (R04144, EC 6.3.4.13). Catalysed by phosphoribosylamine---glycine ligase: purD (F7R28_13275).
* 5'-Phosphoribosylglycinamide <=> 5'-Phosphoribosyl-N-formylglycinamide. 10-Formyltetrahydrofolate + 5'-Phosphoribosylglycinamide <=> Tetrahydrofolate + 5'-Phosphoribosyl-N-formylglycinamide (R04325, EC 2.1.2.2). Catalysed by phosphoribosylglycinamide formyltransferase 1: F7R28_19130.
* 5'-Phosphoribosyl-N-formylglycinamide <=> 2-(Formamido)-N1-(5'-phosphoribosyl)acetamidine. ATP + 5'-Phosphoribosyl-N-formylglycinamide + L-Glutamine + H2O <=> ADP + Orthophosphate + 2-(Formamido)-N1-(5'-phosphoribosyl)acetamidine + L-Glutamate (R04463, EC 6.3.5.3). Catalysed by phosphoribosylformylglycinamidine synthase: purL (F7R28_13470).
* 2-(Formamido)-N1-(5'-phosphoribosyl)acetamidine <=> Aminoimidazole ribotide. ATP + 2-(Formamido)-N1-(5'-phosphoribosyl)acetamidine <=> ADP + Orthophosphate + Aminoimidazole ribotide (R04208, EC 6.3.3.1). Catalysed by phosphoribosylformylglycinamidine cyclo-ligase: F7R28_18005.
* Aminoimidazole ribotide <=> 5-Carboxyamino-1-(5-phospho-D-ribosyl)imidazole. ATP + Aminoimidazole ribotide + HCO3- <=> ADP + Orthophosphate + 5-Carboxyamino-1-(5-phospho-D-ribosyl)imidazole (R07404, EC 6.3.4.18). Catalysed by 5-(carboxyamino)imidazole ribonucleotide synthase: F7R28_01360.
* 5-Carboxyamino-1-(5-phospho-D-ribosyl)imidazole <=> 1-(5-Phospho-D-ribosyl)-5-amino-4-imidazolecarboxylate (R07405, EC 5.4.99.18). Catalysed by 5-(carboxyamino)imidazole ribonucleotide mutase: purE (F7R28_01365).
* 1-(5-Phospho-D-ribosyl)-5-amino-4-imidazolecarboxylate <=> 1-(5'-Phosphoribosyl)-5-amino-4-(N-succinocarboxamide)-imidazole. ATP + 1-(5-Phospho-D-ribosyl)-5-amino-4-imidazolecarboxylate + L-Aspartate <=> ADP + Orthophosphate + 1-(5'-Phosphoribosyl)-5-amino-4-(N-succinocarboxamide)-imidazole (R04591, EC 6.3.2.6). Catalysed by phosphoribosylaminoimidazole-succinocarboxamide synthase: F7R28_01380.
* 1-(5'-Phosphoribosyl)-5-amino-4-(N-succinocarboxamide)-imidazole <=> 1-(5'-Phosphoribosyl)-5-amino-4-imidazolecarboxamide. 1-(5'-Phosphoribosyl)-5-amino-4-(N-succinocarboxamide)-imidazole <=> Fumarate + 1-(5'-Phosphoribosyl)-5-amino-4-imidazolecarboxamide (R04559, EC 4.3.2.2). Catalysed by adenylosuccinate lyase: purB (F7R28_01635).
* 1-(5'-Phosphoribosyl)-5-amino-4-imidazolecarboxamide <=> 1-(5'-Phosphoribosyl)-5-formamido-4-imidazolecarboxamide. 10-Formyltetrahydrofolate + 1-(5'-Phosphoribosyl)-5-amino-4-imidazolecarboxamide <=> Tetrahydrofolate + 1-(5'-Phosphoribosyl)-5-formamido-4-imidazolecarboxamide (R04560, EC 2.1.2.3). Catalysed by phosphoribosylaminoimidazolecarboxamide formyltransferase / IMP cyclohydrolase: purH.
* 5'-Phosphoribosylglycinamide <=> 5'-Phosphoribosyl-N-formylglycinamide. Formate + ATP + 5'-Phosphoribosylglycinamide <=> ADP + Orthophosphate + 5'-Phosphoribosyl-N-formylglycinamide (R06974, EC 6.3.1.21). Catalysed by phosphoribosylglycinamide formyltransferase 2: purT (F7R28_05260).
* (2S,3S)-3-Hydroxy-2-methylbutanoyl-CoA <=> 2-Methylacetoacetyl-CoA. (2S,3S)-3-Hydroxy-2-methylbutanoyl-CoA + NAD+ <=> 2-Methylacetoacetyl-CoA + NADH + H+ (R04203, EC 1.1.1.35). Catalysed by 3-hydroxyacyl-CoA dehydrogenase / enoyl-CoA hydratase / 3-hydroxybutyryl-CoA epimerase: F7R28_12675.
* (2S,3S)-3-Hydroxy-2-methylbutanoyl-CoA <=> 2-Methylbut-2-enoyl-CoA. (2S,3S)-3-Hydroxy-2-methylbutanoyl-CoA <=> 2-Methylbut-2-enoyl-CoA + H2O (R04204, EC 4.2.1.17). Catalysed by enoyl-CoA hydratase: F7R28_06765; 3-hydroxyacyl-CoA dehydrogenase / enoyl-CoA hydratase / 3-hydroxybutyryl-CoA epimerase: F7R28_12675.
* 2-Octaprenyl-6-methoxy-1,4-benzoquinone <=> 2-Octaprenyl-3-methyl-6-methoxy-1,4-benzoquinone. 2-Octaprenyl-6-methoxy-1,4-benzoquinone + S-Adenosyl-L-methionine <=> 2-Octaprenyl-3-methyl-6-methoxy-1,4-benzoquinone + S-Adenosyl-L-homocysteine (R04990). Catalysed by demethylmenaquinone methyltransferase / 2-methoxy-6-polyprenyl-1,4-benzoquinol methylase: ubiE.
* 2-Octaprenyl-3-methyl-5-hydroxy-6-methoxy-1,4-benzoquinone <=> Ubiquinone-8. 2-Octaprenyl-3-methyl-5-hydroxy-6-methoxy-1,4-benzoquinone + S-Adenosyl-L-methionine <=> Ubiquinone-8 + S-Adenosyl-L-homocysteine (R05614, EC 2.1.1.64). Catalysed by 2-polyprenyl-6-hydroxyphenyl methylase / 3-demethylubiquinone-9 3-methyltransferase: ubiG.
* UDP-glucose <=> D-Glucose 1-phosphate. UTP + D-Glucose 1-phosphate <=> Diphosphate + UDP-glucose (R00289, EC 2.7.7.9). Catalysed by UTP--glucose-1-phosphate uridylyltransferase: galU (F7R28_18910).
* UDP-glucose <=> alpha,alpha'-Trehalose 6-phosphate. UDP-glucose + alpha-D-Glucose 6-phosphate <=> UDP + alpha,alpha'-Trehalose 6-phosphate (R02737, EC 2.4.1.15). Catalysed by trehalose 6-phosphate synthase: otsA (F7R28_06250).
* alpha,alpha'-Trehalose 6-phosphate <=> alpha,alpha-Trehalose. alpha,alpha'-Trehalose 6-phosphate + H2O <=> alpha,alpha-Trehalose + Orthophosphate (R02778, EC 3.1.3.12). Catalysed by trehalose 6-phosphate phosphatase: otsB (F7R28_06260).
* Prephytoene diphosphate <=> all-trans-Phytoene + Diphosphate (R07270, EC 2.5.1.32). Catalysed by 15-cis-phytoene synthase: hpnD.
* Enzyme N6-(dihydrolipoyl)lysine + NAD+ <=> Enzyme N6-(lipoyl)lysine + NADH + H+ (R07618, EC 1.8.1.4). Catalysed by dihydrolipoyl dehydrogenase: lpdA.

Other genes on the map
* plsX (F7R28_18465): phosphate acyltransferase PlsX [K03621; EC 2.3.1.274]

Modules complete in this genome
* Valine/isoleucine biosynthesis, pyruvate => valine / 2-oxobutanoate => isoleucine (M00019)
* Cysteine biosynthesis, serine => cysteine (M00021)
* Shikimate pathway, phosphoenolpyruvate + erythrose-4P => chorismate (M00022)
* Tryptophan biosynthesis, chorismate => tryptophan (M00023)
* Phenylalanine biosynthesis, chorismate => phenylpyruvate => phenylalanine (M00024)
* Riboflavin biosynthesis, plants and bacteria, GTP => riboflavin/FMN/FAD (M00125)
* Histidine biosynthesis, PRPP => histidine (M00026)
* Glyoxylate cycle (M00012)
* Pantothenate biosynthesis, valine/L-aspartate => pantothenate (M00119)
* Threonine biosynthesis, aspartate => homoserine => threonine (M00018)
* Heme biosynthesis, plants and bacteria, glutamate => heme (M00121)
* Leucine biosynthesis, 2-oxoisovalerate => 2-oxoisocaproate (M00432)
* dTDP-L-Rha biosynthesis, Glc-1P => dTDP-L-Rha (M00793)
